A KEGG organism pathway
Organism: Bacillus velezensis TrigoCor1448 (Prokaryotes > Bacteria > Bacilli > Bacillus)
The steps and any description are KEGG's general ones. This genome's genes are matched to them by orthology.

## Reaction sequence 1
(1) Chorismate <=> Isochorismate (R01717, EC 5.4.4.2). Catalysed by isochorismate synthase: AJ82_16435; menaquinone-specific isochorismate synthase: AJ82_15755.
(2) Isochorismate => 2-Succinyl-5-enolpyruvyl-6-hydroxy-3-cyclohexene-1-carboxylate. Isochorismate + 2-Oxoglutarate <=> 2-Succinyl-5-enolpyruvyl-6-hydroxy-3-cyclohexene-1-carboxylate + CO2 (R08165, EC 2.2.1.9). Catalysed by 2-succinyl-5-enolpyruvyl-6-hydroxy-3-cyclohexene-1-carboxylate synthase: AJ82_15750.
(3) 2-Succinyl-5-enolpyruvyl-6-hydroxy-3-cyclohexene-1-carboxylate => (1R,6R)-6-Hydroxy-2-succinylcyclohexa-2,4-diene-1-carboxylate. 2-Succinyl-5-enolpyruvyl-6-hydroxy-3-cyclohexene-1-carboxylate <=> (1R,6R)-6-Hydroxy-2-succinylcyclohexa-2,4-diene-1-carboxylate + Pyruvate (R08166, EC 4.2.99.20). Catalysed by 2-succinyl-6-hydroxy-2,4-cyclohexadiene-1-carboxylate synthase: AJ82_15745.
(4) (1R,6R)-6-Hydroxy-2-succinylcyclohexa-2,4-diene-1-carboxylate => 2-Succinylbenzoate. 2-Succinylbenzoate + H2O <=> (1R,6R)-6-Hydroxy-2-succinylcyclohexa-2,4-diene-1-carboxylate (R04031, EC 4.2.1.113). Catalysed by o-succinylbenzoate synthase: AJ82_15730.
(5) 2-Succinylbenzoate => 2-Succinylbenzoyl-CoA. ATP + 2-Succinylbenzoate + CoA <=> AMP + Diphosphate + 2-Succinylbenzoyl-CoA (R04030, EC 6.2.1.26). Catalysed by o-succinylbenzoate---CoA ligase: AJ82_15735.
(6) 2-Succinylbenzoyl-CoA <=> 1,4-Dihydroxy-2-naphthoyl-CoA. 2-Succinylbenzoyl-CoA <=> 1,4-Dihydroxy-2-naphthoyl-CoA + H2O (R07263, EC 4.1.3.36). Catalysed by naphthoate synthase: AJ82_15740.
(7) 1,4-Dihydroxy-2-naphthoyl-CoA => 1,4-Dihydroxy-2-naphthoate. 1,4-Dihydroxy-2-naphthoyl-CoA + H2O <=> 1,4-Dihydroxy-2-naphthoate + CoA (R07262, EC 3.1.2.28). Catalysed by 1,4-dihydroxy-2-naphthoyl-CoA hydrolase: AJ82_16270.
(8) 1,4-Dihydroxy-2-naphthoate + all-trans-Polyprenyl diphosphate => Demethylmenaquinol. all-trans-Polyprenyl diphosphate + 1,4-Dihydroxy-2-naphthoate <=> Demethylmenaquinol + Diphosphate + CO2 (R10757, EC 2.5.1.74). Catalysed by 1,4-dihydroxy-2-naphthoate polyprenyltransferase: AJ82_20140.
(9) Demethylmenaquinol => Menaquinol. Demethylmenaquinol + S-Adenosyl-L-methionine <=> Menaquinol + S-Adenosyl-L-homocysteine (R09736, EC 2.1.1.163). Catalysed by demethylmenaquinone methyltransferase / 2-methoxy-6-polyprenyl-1,4-benzoquinol methylase: AJ82_11860.

## Further reactions
- 2-Methoxy-6-all-trans-polyprenyl-1,4-benzoquinol => 5-Methoxy-2-methyl-3-(all-trans-polyprenyl)benzene-1,4-diol. S-Adenosyl-L-methionine + 2-Methoxy-6-all-trans-polyprenyl-1,4-benzoquinol <=> S-Adenosyl-L-homocysteine + 5-Methoxy-2-methyl-3-(all-trans-polyprenyl)benzene-1,4-diol (R09737, EC 2.1.1.201). Catalysed by demethylmenaquinone methyltransferase / 2-methoxy-6-polyprenyl-1,4-benzoquinol methylase: AJ82_11860.
- 4-Hydroxy-3-polyprenylbenzoate => 2-Polyprenylphenol. 2-Polyprenylphenol + CO2 <=> 4-Hydroxy-3-polyprenylbenzoate (R04985, EC 4.1.1.98). Catalysed by flavin prenyltransferase: AJ82_02080.
- Phylloquinone => Phylloquinol. Phylloquinone + NADH + H+ <=> Phylloquinol + NAD+ (R03816, EC 1.6.5.2). Catalysed by NAD(P)H dehydrogenase (quinone): AJ82_04725; NAD(P)H dehydrogenase (quinone): AJ82_05210.
- Menaquinone => Menaquinol. Menaquinone + H+ + NADH <=> Menaquinol + NAD+ (R02964, EC 1.6.5.2). Catalysed by NAD(P)H dehydrogenase (quinone): AJ82_04725; NAD(P)H dehydrogenase (quinone): AJ82_05210.
- 2-Polyprenyl-6-methoxy-1,4-benzoquinone + S-Adenosyl-L-methionine <=> 2-Polyprenyl-3-methyl-6-methoxy-1,4-benzoquinone + S-Adenosyl-L-homocysteine (R08774). Catalysed by demethylmenaquinone methyltransferase / 2-methoxy-6-polyprenyl-1,4-benzoquinol methylase: AJ82_11860.

The pathway described above: Ubiquinone and other terpenoid-quinone biosynthesis - Bacillus velezensis TrigoCor1448
KEGG pathway bamt00130
Class: Metabolism > Metabolism of cofactors and vitamins

## Modules complete in this genome
- Menaquinone biosynthesis, chorismate (+ polyprenyl-PP) => menaquinol (M00116)
